Drug metabolism - other enzymes - Mycobacterium tuberculosis CTRI-2
KEGG pathway mto00983
Organism: Mycobacterium tuberculosis CTRI-2 (Prokaryotes > Bacteria > Actinomycetota > Mycobacterium)
Derived from the reference map by orthology, which does not show that the pathway is active here.
Class: Metabolism > Xenobiotics biodegradation and metabolism

Reactions
- 5'-Deoxy-5-fluorocytidine => Doxifluridine (JP19/INN). 5'-Deoxy-5-fluorocytidine + H2O <=> 5'-Deoxy-5-fluorouridine + Ammonia (R08221, EC 3.5.4.5). Catalysed by cytidine deaminase: cdd (MTCTRI2_3383).
- Doxifluridine (JP19/INN) => Fluorouracil (JP19/USP/INN). 5'-Deoxy-5-fluorouridine + Orthophosphate <=> 5-FU + 5-Deoxyribose-1-phosphate (R08222, EC 2.4.2.4). Catalysed by thymidine phosphorylase: deoA (MTCTRI2_3382).
- 5-Fluorodeoxyuridine diphosphate => 5-Fluorodeoxyuridine triphosphate. ATP + 5-Fluorodeoxyuridine diphosphate <=> ADP + 5-Fluorodeoxyuridine triphosphate (R11895, EC 2.7.4.6). Catalysed by nucleoside-diphosphate kinase: ndk (MTCTRI2_2490).
- 5-Fluorodeoxyuridine triphosphate => 5-Fluorodeoxyuridine monophosphate. 5-Fluorodeoxyuridine triphosphate + H2O <=> 5-Fluorodeoxyuridine monophosphate + Diphosphate (R11896, EC 3.6.1.23). Catalysed by dUTP diphosphatase: dut (MTCTRI2_2749).
- 5-Fluorouridine diphosphate => 5-Fluorouridine triphosphate. ATP + 5-Fluorouridine diphosphate <=> ADP + 5-Fluorouridine triphosphate (R11894, EC 2.7.4.6). Catalysed by nucleoside-diphosphate kinase: ndk.
- Fluorouracil (JP19/USP/INN) <=> Floxuridine (USP/INN). 5-FU + 2-Deoxy-D-ribose 1-phosphate <=> 5-Fluorodeoxyuridine + Orthophosphate (R08230, EC 2.4.2.4). Catalysed by thymidine phosphorylase: deoA.
- 6-Methylmercaptopurine => 6-Methylthiopurine 5'-monophosphate ribonucleotide. 6-Methylmercaptopurine + 5-Phospho-alpha-D-ribose 1-diphosphate <=> 6-Methylthiopurine 5'-monophosphate ribonucleotide + Diphosphate (R08238, EC 2.4.2.8). Catalysed by hypoxanthine phosphoribosyltransferase: hpt (MTCTRI2_3689).
- Mercaptopurine (INN) => 6-Thioinosine-5'-monophosphate. 6-Mercaptopurine + 5-Phospho-alpha-D-ribose 1-diphosphate <=> 6-Thioinosine-5'-monophosphate + Diphosphate (R08237, EC 2.4.2.8). Catalysed by hypoxanthine phosphoribosyltransferase: hpt.
- 6-Thioinosine-5'-monophosphate => 6-Thioxanthine 5'-monophosphate. 6-Thioinosine-5'-monophosphate + NAD+ + H2O <=> 6-Thioxanthine 5'-monophosphate + NADH + H+ (R08240, EC 1.1.1.205). Catalysed by IMP dehydrogenase: guaB3 (MTCTRI2_3482), guaB2 (MTCTRI2_3483).
- 6-Thioxanthine 5'-monophosphate => 6-Thioguanosine monophosphate. 6-Thioxanthine 5'-monophosphate + ATP + L-Glutamine + H2O <=> 6-Thioguanosine monophosphate + AMP + Diphosphate + L-Glutamate (R08244, EC 6.3.5.2). Catalysed by GMP synthase (glutamine-hydrolysing): guaA (MTCTRI2_3468).
- 6-Mercaptopurine ribonucleoside triphosphate => 6-Thioinosine-5'-monophosphate. 6-Mercaptopurine ribonucleoside triphosphate + H2O <=> 6-Thioinosine-5'-monophosphate + Diphosphate (R08243, EC 3.6.1.66). Catalysed by XTP/dITP diphosphohydrolase: MTCTRI2_1378.
- Tioguanine (INN) => 6-Thioguanosine monophosphate. Thioguanine + 5-Phospho-alpha-D-ribose 1-diphosphate <=> 6-Thioguanosine monophosphate + Diphosphate (R08245, EC 2.4.2.8). Catalysed by hypoxanthine phosphoribosyltransferase: hpt.
- Isoniazid (JP19/USP/INN) => N-Acetylisoniazid. Acetyl-CoA + Isoniazid <=> CoA + N-Acetylisoniazid (R08248, EC 2.3.1.5). Catalysed by arylamine N-acetyltransferase: nat (MTCTRI2_3630).
- Acetylhydrazine => N,N'-Diacetylhydrazine. Acetyl-CoA + Acetylhydrazine <=> CoA + N,N'-Diacetylhydrazine (R08250, EC 2.3.1.5). Catalysed by arylamine N-acetyltransferase: nat.
- Hydrazine => Acetylhydrazine. Acetyl-CoA + Hydrazine <=> CoA + Acetylhydrazine (R11902, EC 2.3.1.5). Catalysed by arylamine N-acetyltransferase: nat.
- Isoniazid (JP19/USP/INN) => Isonicotinoyl radical. Isoniazid + Hydrogen peroxide <=> Isonicotinoyl radical + Diimine + 2 H2O (R11906, EC 1.11.1.21). Catalysed by catalase-peroxidase: katG (MTCTRI2_1941).
